Glycerophospholipid metabolism in Bacillus cereus VD107 (part 2 of 2)
Subsystem of AGORA2 Bacillus cereus VD107, a genome-scale metabolic model of Bacillus cereus VD107, version 2.01. It holds 202 reactions and 85 genes.

reaction | equation | compartment | EC | gene rule | PMID
isotetradecanoyl-1-acylglycerol-3-phosphate O-acyltransferase | 1-isotetradecanoyl-sn-glycerol 3-phosphate (12-methyl-tridecanoyl, iso-C14) + fa1coa,Iso-C14:0 CoA Isotetradecanoyl-CoA -> CoA + H+ + 1,2-diisotetradecanoyl-sn-glycerol 3-phosphate (12-methyl-tridecanoyl, iso-C14) | cytosol | 2.3.1.51 | WP_002175384.1 or WP_002171766.1 or IIM_RS26280 or IIM_RS06810 | -
isotetradecanoyl-phosphatidate cytidylyltransferase | CTP + H+ + 1,2-diisotetradecanoyl-sn-glycerol 3-phosphate (12-methyl-tridecanoyl, iso-C14) -> CDP-1,2-diisotetradecanoylglycerol (12-methyl-tridecanoyl, iso-C14) + Diphosphate | cytosol | 2.7.7.41 | WP_002173091.1 or IIM_RS13565 | -
isotetradecanoyl-CDPdiacylglycerolsn-glycerol-3-phosphate 3-phosphatidyltransferase | CDP-1,2-diisotetradecanoylglycerol (12-methyl-tridecanoyl, iso-C14) + Glycerol 3-phosphate -> CMP + H+ + Phosphatidylglycerophosphate (12-methyltridecanoyl, iso-C14) | cytosol | 2.7.8.5 | WP_002173059.1 or IIM_RS13370 | -
isotetradecanoyl-Phosphatidylglycerophosphate phosphohydrolase | H2O + Phosphatidylglycerophosphate (12-methyltridecanoyl, iso-C14) -> Phosphatidylglycerol (12-methyltridecanoyl, iso-C14) + phosphate | cytosol | 3.1.3.27 | WP_002174042.1 or (IIM_RS18060 or IIM_RS02575 or IIM_RS07095) | -
isotetradecanoyl-CDPdiacylglycerol-serine O-phosphatidyltransferase | CDP-1,2-diisotetradecanoylglycerol (12-methyl-tridecanoyl, iso-C14) + L-serine -> CMP + H+ + Phosphatidylserine (12-methyl-tridecanoyl, iso-C14) | cytosol | 2.7.8.8 | IIM_RS25020 or WP_002175155.1 or WP_000285417.1 or IIM_RS03295 | -
isotetradecanoyl-phosphatidylserine decarboxylase | H+ + Phosphatidylserine (12-methyl-tridecanoyl, iso-C14) -> CO2 + Phosphatidylethanolamine (12-methyl-tridecanoyl, iso-C14) | cytosol | 4.1.1.65 | IIM_RS16115 or WP_002173530.1 | -
isopentadecanoyl-glycerol-3-phosphate O-acyltransferase | Glycerol 3-phosphate + H+ + fa3coa,Iso-C15:0 CoA Isopentadecanoyl-CoA -> 1-isopentadecanoyl-sn-glycerol 3-phosphate (13-methyl-tetradecanoyl, iso-C15) + CoA | cytosol | 2.3.1.15 | (WP_002171967.1 or WP_002172884.1) or (IIM_RS12430 and IIM_RS13720) | -
isopentadecanoyl-1-acylglycerol-3-phosphate O-acyltransferase | 1-isopentadecanoyl-sn-glycerol 3-phosphate (13-methyl-tetradecanoyl, iso-C15) + fa3coa,Iso-C15:0 CoA Isopentadecanoyl-CoA -> CoA + H+ + 1,2-diisopentadecanoyl-sn-glycerol 3-phosphate (13-methyl-tetradecanoyl, iso-C15) | cytosol | 2.3.1.51 | IIM_RS06810 or IIM_RS26280 or WP_002171766.1 or WP_002175384.1 | -
isopentadecanoyl-phosphatidate cytidylyltransferase | CTP + H+ + 1,2-diisopentadecanoyl-sn-glycerol 3-phosphate (13-methyl-tetradecanoyl, iso-C15) -> CDP-1,2-diisopentadecanoylglycerol (13-methyl-tetradecanoyl, iso-C15) + Diphosphate | cytosol | 2.7.7.41 | IIM_RS13565 or WP_002173091.1 | -
isopentadecanoyl-CDPdiacylglycerolsn-glycerol-3-phosphate 3-phosphatidyltransferase | CDP-1,2-diisopentadecanoylglycerol (13-methyl-tetradecanoyl, iso-C15) + Glycerol 3-phosphate -> CMP + H+ + Phosphatidylglycerophosphate (13-methyltetradecanoyl, iso-C15) | cytosol | 2.7.8.5 | IIM_RS13370 or WP_002173059.1 | -
isopentadecanoyl-Phosphatidylglycerophosphate phosphohydrolase | H2O + Phosphatidylglycerophosphate (13-methyltetradecanoyl, iso-C15) -> Phosphatidylglycerol (13-methyltetradecanoyl, iso-C15) + phosphate | cytosol | 3.1.3.27 | WP_002174042.1 or (IIM_RS07095 or IIM_RS02575 or IIM_RS18060) | -
isopentadecanoyl-CDPdiacylglycerol-serine O-phosphatidyltransferase | CDP-1,2-diisopentadecanoylglycerol (13-methyl-tetradecanoyl, iso-C15) + L-serine -> CMP + H+ + Phosphatidylserine (13-methyl-tetradecanoyl, iso-C15) | cytosol | 2.7.8.8 | IIM_RS25020 or WP_002175155.1 or WP_000285417.1 or IIM_RS03295 | -
isopentadecanoyl-phosphatidylserine decarboxylase | H+ + Phosphatidylserine (13-methyl-tetradecanoyl, iso-C15) -> CO2 + Phosphatidylethanolamine (13-methyl-tetradecanoyl, iso-C15) | cytosol | 4.1.1.65 | IIM_RS16115 or WP_002173530.1 | -
isohexadecanoyl-glycerol-3-phosphate O-acyltransferase | Glycerol 3-phosphate + H+ + fa6coa,Iso-C16:0 CoA Isohexadecanoyl-CoA -> 1-isohexadecanoyl-sn-glycerol 3-phosphate (14-methyl-pentadecanoyl, iso-C16) + CoA | cytosol | 2.3.1.15 | (WP_002172884.1 or WP_002171967.1) or (IIM_RS13720 and IIM_RS12430) | -
isohexadecanoyl-1-acylglycerol-3-phosphate O-acyltransferase | 1-isohexadecanoyl-sn-glycerol 3-phosphate (14-methyl-pentadecanoyl, iso-C16) + fa6coa,Iso-C16:0 CoA Isohexadecanoyl-CoA -> CoA + H+ + 1,2-diisohexadecanoyl-sn-glycerol 3-phosphate (14-methyl-pentadecanoyl, iso-C16) | cytosol | 2.3.1.51 | WP_002175384.1 or WP_002171766.1 or IIM_RS26280 or IIM_RS06810 | -
isohexadecanoyl-phosphatidate cytidylyltransferase | CTP + H+ + 1,2-diisohexadecanoyl-sn-glycerol 3-phosphate (14-methyl-pentadecanoyl, iso-C16) -> CDP-1,2-diisohexadecanoylglycerol (14-methyl-pentadecanoyl, iso-C16) + Diphosphate | cytosol | 2.7.7.41 | IIM_RS13565 or WP_002173091.1 | -
isohexadecanoyl-CDPdiacylglycerolsn-glycerol-3-phosphate 3-phosphatidyltransferase | CDP-1,2-diisohexadecanoylglycerol (14-methyl-pentadecanoyl, iso-C16) + Glycerol 3-phosphate -> CMP + H+ + Phosphatidylglycerophosphate (14-methylpentadecanoyl, iso-C16) | cytosol | 2.7.8.5 | WP_002173059.1 or IIM_RS13370 | -
isohexadecanoyl-Phosphatidylglycerophosphate phosphohydrolase | H2O + Phosphatidylglycerophosphate (14-methylpentadecanoyl, iso-C16) -> Phosphatidylglycerol (14-methylpentadecanoyl, iso-C16) + phosphate | cytosol | 3.1.3.27 | WP_002174042.1 or (IIM_RS07095 or IIM_RS18060 or IIM_RS02575) | -
isohexadecanoyl-CDPdiacylglycerol-serine O-phosphatidyltransferase | CDP-1,2-diisohexadecanoylglycerol (14-methyl-pentadecanoyl, iso-C16) + L-serine -> CMP + H+ + Phosphatidylserine (14-methyl-pentadecanoyl, iso-C16) | cytosol | 2.7.8.8 | IIM_RS03295 or WP_000285417.1 or WP_002175155.1 or IIM_RS25020 | -
isohexadecanoyl-phosphatidylserine decarboxylase | H+ + Phosphatidylserine (14-methyl-pentadecanoyl, iso-C16) -> CO2 + Phosphatidylethanolamine (14-methyl-pentadecanoyl, iso-C16) | cytosol | 4.1.1.65 | IIM_RS16115 or WP_002173530.1 | -
isoheptadecanoyl-glycerol-3-phosphate O-acyltransferase | Glycerol 3-phosphate + fa11coa, Iso-C17:0 CoA Isoheptadecanoyl-CoA -> 1-isoheptadecanoyl-sn-glycerol 3-phosphate (15-methyl-hexadecanoyl, iso-C17) + CoA | cytosol | 2.3.1.15 | (WP_002172884.1 or WP_002171967.1) or (IIM_RS12430 and IIM_RS13720) | -
isoheptadecanoyl-1-acylglycerol-3-phosphate O-acyltransferase | 1-isoheptadecanoyl-sn-glycerol 3-phosphate (15-methyl-hexadecanoyl, iso-C17) + fa11coa, Iso-C17:0 CoA Isoheptadecanoyl-CoA -> CoA + 1,2-diisoheptadecanoyl-sn-glycerol 3-phosphate (15-methyl-hexadecanoyl, iso-C17) | cytosol | 2.3.1.51 | WP_002175384.1 or WP_002171766.1 or IIM_RS06810 or IIM_RS26280 | -
isoheptadecanoyl-phosphatidate cytidylyltransferase | CTP + H+ + 1,2-diisoheptadecanoyl-sn-glycerol 3-phosphate (15-methyl-hexadecanoyl, iso-C17) -> CDP-1,2-diisoheptadecanoylglycerol (15-methyl-hexadecanoyl, iso-C17) + Diphosphate | cytosol | 2.7.7.41 | WP_002173091.1 or IIM_RS13565 | -
isoheptadecanoyl-CDPdiacylglycerolsn-glycerol-3-phosphate 3-phosphatidyltransferase | CDP-1,2-diisoheptadecanoylglycerol (15-methyl-hexadecanoyl, iso-C17) + Glycerol 3-phosphate -> CMP + H+ + Phosphatidylglycerophosphate (15-methyl-hexadecanoyl, iso-C17) | cytosol | 2.7.8.5 | WP_002173059.1 or IIM_RS13370 | -
isoheptadecanoyl-Phosphatidylglycerophosphate phosphohydrolase | H2O + Phosphatidylglycerophosphate (15-methyl-hexadecanoyl, iso-C17) -> Phosphatidylglycerol (15-methyl-hexadecanoyl, iso-C17) + phosphate | cytosol | 3.1.3.27 | WP_002174042.1 or (IIM_RS07095 or IIM_RS18060 or IIM_RS02575) | -
isoheptadecanoyl-CDPdiacylglycerol-serine O-phosphatidyltransferase | CDP-1,2-diisoheptadecanoylglycerol (15-methyl-hexadecanoyl, iso-C17) + L-serine -> CMP + H+ + Phosphatidylserine (15-methyl-hexadecanoyl, iso-C17) | cytosol | 2.7.8.8 | IIM_RS25020 or WP_002175155.1 or WP_000285417.1 or IIM_RS03295 | -
isoheptadecanoyl-phosphatidylserine decarboxylase | H+ + Phosphatidylserine (15-methyl-hexadecanoyl, iso-C17) -> CO2 + Phosphatidylethanolamine (15-methyl-hexadecanoyl, iso-C17) | cytosol | 4.1.1.65 | WP_002173530.1 or IIM_RS16115 | -
isoheptadecanoyl-phosphatidic acid phosphatase | H2O + 1,2-diisoheptadecanoyl-sn-glycerol 3-phosphate (15-methyl-hexadecanoyl, iso-C17) -> 1,2-Diisoheptadecanoyl-sn-glycerol + phosphate | cytosol | 3.1.3.4 | - | -
isoheptadecanoyl-Diacylglycerol kinase | 1,2-Diisoheptadecanoyl-sn-glycerol + ATP -> ADP + H+ + 1,2-diisoheptadecanoyl-sn-glycerol 3-phosphate (15-methyl-hexadecanoyl, iso-C17) | cytosol | 2.7.1.107 | WP_002174861.1 or IIM_RS15935 or WP_002174630.1 or WP_002173500.1 | -
glycerol-3-phosphate cytidylyltransferase | CTP + Glycerol 3-phosphate + H+ -> CDPglycerol + Diphosphate | cytosol | 2.7.7.39 | - | -
Glycerol-3-Phosphate Dehydrogenase (NAD) | Glycerol 3-phosphate + NAD+ <-> Dihydroxyacetone phosphate + H+ + NADH | cytosol | 1.1.1.94 | (IIM_RS24180 or IIM_RS03735) or (IIM_RS03735 or IIM_RS24180) | -
Alkaline Phosphatase | Dihydroxyacetone phosphate + H2O -> glycerone + phosphate | cytosol | 3.1.3.1 | WP_002174715.1 or WP_002172678.1 or WP_002170515.1 or IIM_RS16145 or WP_002173939.1 or WP_002173535.1 or IIM_RS11395 or WP_002174101.1 or WP_002170572.1 | -
dihydroxyacetone kinase | ATP + glycerone -> ADP + Dihydroxyacetone phosphate + H+ | cytosol | 2.7.1.29 | IIM_RS01195 | -
Acyl-CoA:glycerone-phosphate O-acyltransferase | Acyl coenzyme A + Dihydroxyacetone phosphate <-> 1-acylglycerone 3-phosphate(2-) + CoA + H+ | cytosol | - | IIM_RS21170 or WP_002174435.1 | -
glycerol-3-phosphate dehydrogenase (NADP) | Glycerol 3-phosphate + NADP+ -> Dihydroxyacetone phosphate + H+ + NADPH | cytosol | 1.1.1.94 | (IIM_RS03735 or IIM_RS24180) or (IIM_RS24180 or IIM_RS03735) | -
glycerol-3-phosphate dehydrogenase (ubiquinone-8) | Glycerol 3-phosphate + Ubiquinone-8 -> Dihydroxyacetone phosphate + Ubiquinol-8 | cytosol | 1.1.99.5 | WP_002171153.1 or WP_002174965.1 or WP_002170698.1 | -
glycerol-3-phosphate dehydrogenase (menaquinone-8) | Glycerol 3-phosphate + Menaquinone 8 -> Dihydroxyacetone phosphate + Menaquinol 8 | cytosol | 1.1.99.5 | IIM_RS01360 | -
glycerol-3-phosphate dehydrogenase (demethylmenaquinone-8) | 2-Demethylmenaquinone 8 + Glycerol 3-phosphate -> 2-Demethylmenaquinol 8 + Dihydroxyacetone phosphate | cytosol | 1.1.99.5 | IIM_RS01360 | -
glycerol 3 phosphate dehydrogenase FAD irreversible | FAD + Glycerol 3-phosphate -> Dihydroxyacetone phosphate + FADH2 | cytosol | - | IIM_RS01360 or (WP_002170698.1 or WP_002171153.1 or WP_002174965.1) | -
Phosphatidylserine syntase (n-C14:0) | CDP-1,2-ditetradecanoylglycerol + L-serine -> CMP + H+ + phosphatidylserine (ditetradecanoyl, n-C14:0) | cytosol | 2.7.8.8 | WP_000285417.1 or IIM_RS03295 or IIM_RS25020 or WP_002175155.1 | -
Phosphatidylserine decarboxylase (n-C14:0) | H+ + phosphatidylserine (ditetradecanoyl, n-C14:0) -> CO2 + phosphatidylethanolamine (ditetradecanoyl, n-C14:0) | cytosol | 4.1.1.65 | IIM_RS16115 or WP_002173530.1 | -
anteisopentadecanoyl-UDP-glucosyltransferase (monoglucosyl) | 1,2-Dianteisopentadecanoyl-sn-glycerol + UDPglucose <-> H+ + Monoglucosyl-1,2 dianteisopentadecanoylglycerol + UDP | cytosol | - | IIM_RS22915 | -
anteisopentadecanoyl-UDP-glucosyltransferase (diglucosyl) | Monoglucosyl-1,2 dianteisopentadecanoylglycerol + UDPglucose <-> Diglucosyl-1,2 dianteisopentadecanoylglycerol + H+ + UDP | cytosol | - | IIM_RS22915 | -
apolipoprotein N acyl transferase | Acetyl-CoA + H2O + 2,3,4,5-Tetrahydrodipicolinate <-> N Acetyl L 2 amino 6 oxopimelate + CoA | cytosol | 2.3.1.- | 1053229.3.2991.peg | -
6-carboxyhexanoate-CoA ligase | ATP + CoA + Pimelate -> AMP + Pimeloyl-CoA + Diphosphate | cytosol | 6.2.1.14 | - | -
CTP:D-fructose-6-phosphate 1-phosphotransferase | CTP + D-Fructose 6-phosphate <-> CDP + D-Fructose 1,6-bisphosphate + H+ | cytosol | - | WP_002174530.1 or IIM_RS21715 or IIM_RS21720 | -
diacylglycerol kinase (n-C12:0) | 1,2-Diacyl-sn-glycerol (didodecanoyl, n-C12:0) + ATP -> ADP + H+ + 1,2-didodecanoyl-sn-glycerol 3-phosphate | cytosol | 2.7.1.107 | WP_002174861.1 or IIM_RS15935 or WP_002173500.1 or WP_002174630.1 | -
diacylglycerol kinase (n-C14:0) | 1,2-Diacyl-sn-glycerol (ditetradecanoyl, n-C14:0) + ATP -> ADP + H+ + 1,2-ditetradecanoyl-sn-glycerol 3-phosphate | cytosol | 2.7.1.107 | WP_002174861.1 or IIM_RS15935 or WP_002174630.1 or WP_002173500.1 | -
diacylglycerol kinase (n-C14:1) | 1,2-Diacyl-sn-glycerol (ditetradec-7-enoyl, n-C14:1) + ATP -> ADP + H+ + 1,2-ditetradec-7-enoyl-sn-glycerol 3-phosphate | cytosol | 2.7.1.107 | WP_002174630.1 or WP_002173500.1 or WP_002174861.1 or IIM_RS15935 | -
diacylglycerol kinase (n-C16:0) | 1,2-Diacyl-sn-glycerol (dihexadecanoyl, n-C16:0) + ATP -> ADP + H+ + 1,2-dihexadecanoyl-sn-glycerol 3-phosphate | cytosol | 2.7.1.107 | WP_002174630.1 or WP_002173500.1 or WP_002174861.1 or IIM_RS15935 | -
diacylglycerol kinase (n-C16:1) | 1,2-Diacyl-sn-glycerol (dihexadec-9-enoyl, n-C16:1) + ATP -> ADP + H+ + 1,2-dihexadec-9-enoyl-sn-glycerol 3-phosphate | cytosol | 2.7.1.107 | WP_002173500.1 or WP_002174630.1 or IIM_RS15935 or WP_002174861.1 | -
diacylglycerol kinase (n-C18:1) | 1,2-Diacyl-sn-glycerol (dioctadec-11-enoyl, n-C18:1) + ATP -> ADP + H+ + 1,2-dioctadec-11-enoyl-sn-glycerol 3-phosphate | cytosol | 2.7.1.107 | IIM_RS15935 or WP_002174861.1 or WP_002174630.1 or WP_002173500.1 | -
Ethanolamine-Phosphate Cytidylyltransferase | (2-Aminoethyl)phosphonate + CTP + H+ -> CMP-2-aminoethylphosphonate + Diphosphate | cytosol | 2.7.7.14 | IIM_RS16085 | -
Glycerophosphodiester Phosphodiesterase (Glycerophosphocholine) | sn-Glycero-3-phosphocholine + H2O -> Choline + Glycerol 3-phosphate + H+ | cytosol | 3.1.4.2, 3.1.4.46 | (IIM_RS15325 or IIM_RS23375 or WP_002174812.1 or WP_002172154.1 or IIM_RS21010) or IIM_RS08765 | -
Choline dehydrogenase (NADP) | Choline + NADP+ <-> betaine aldehyde + H+ + NADPH | cytosol | - | WP_002172789.1 or IIM_RS06915 or WP_002172079.1 or IIM_RS08850 or WP_002170680.1 or IIM_RS16240 or WP_002172171.1 or WP_002171747.1 | -
Phosphatidylcholine:Sterol O-Acyltransferase | cholesterol + Phosphatidylcholine -> lysophosphatidylcholine + cholesterol ester | cytosol | 2.3.1.43 | WP_002173344.1 or IIM_RS15045 | -
Lysolecithin 2,3-acylmutase | 2-Acyl-Sn-Glycero-3-Phosphocholine <-> lysophosphatidylcholine | cytosol | - | WP_002175413.1 or IIM_RS26410 | -
Lysoplasmalogen Ethanolamine Phosphohydrolase | 1-(1-Alkenyl)-Sn-Glycero-3-Phosphoethanolamine + H2O -> 1-(1-Alkenyl)-Sn-Glycerol + O-phosphonatoethanaminium(1-) + H+ | cytosol | 3.1.4.38 | WP_002174889.1 | -
Phosphoethanolamine Cytidyltransferase | CTP + O-phosphonatoethanaminium(1-) + H+ -> CDP-ethanolamine(1-) + Diphosphate | cytosol | 2.7.7.14 | IIM_RS16085 | -
Alkyl Acylglycerol Phosphoethanolamine Transferase | 1-alkyl 2-acylglycerol + CDP-ethanolamine(1-) + H+ -> 1-alkyl 2-acylglycerol 3-phosphoethanolamine + CMP + H2O | cytosol | - | WP_002173160.1 or IIM_RS14015 | -
anteisopentadecanoyl-Diacylglycerol kinase | 1,2-Dianteisopentadecanoyl-sn-glycerol + ATP -> ADP + H+ + 1,2-dianteisopentadecanoyl-sn-glycerol 3-phosphate (12-methyl-tetradecanoyl, anteiso-C15) | cytosol | 2.7.1.107 | WP_002174630.1 or WP_002173500.1 or WP_002174861.1 or IIM_RS15935 | -
isohexadecanoyl-Diacylglycerol kinase | 1,2-Diisohexadecanoyl-sn-glycerol + ATP -> ADP + H+ + 1,2-diisohexadecanoyl-sn-glycerol 3-phosphate (14-methyl-pentadecanoyl, iso-C16) | cytosol | 2.7.1.107 | IIM_RS15935 or WP_002174861.1 or WP_002174630.1 or WP_002173500.1 | -
isopentadecanoyl-Diacylglycerol kinase | 1,2-Diisopentadecanoyl-sn-glycerol + ATP -> ADP + H+ + 1,2-diisopentadecanoyl-sn-glycerol 3-phosphate (13-methyl-tetradecanoyl, iso-C15) | cytosol | 2.7.1.107 | IIM_RS15935 or WP_002174861.1 or WP_002174630.1 or WP_002173500.1 | -
isotetradecanoyl-Diacylglycerol kinase | 1,2-Diisotetradecanoyl-sn-glycerol + ATP -> ADP + H+ + 1,2-diisotetradecanoyl-sn-glycerol 3-phosphate (12-methyl-tridecanoyl, iso-C14) | cytosol | 2.7.1.107 | IIM_RS15935 or WP_002174861.1 or WP_002174630.1 or WP_002173500.1 | -
Lysophospholipase L1 (2-acylglycerophosphoethanolamine, n-C12:0) | 1-Acyl-sn-glycero-3-phosphoethanolamine (n-C12:0) + H2O -> laurate + sn-Glycero-3-phosphoethanolamine + H+ | cytosol | 3.1.1.5 | IIM_RS18050 or IIM_RS04870 | -
Glycerophosphodiester phosphodiesterase (Glycerophosphoethanolamine) | sn-Glycero-3-phosphoethanolamine + H2O -> Ethanolamine + Glycerol 3-phosphate + H+ | cytosol | 3.1.4.46 | (WP_002172154.1 or IIM_RS21010 or WP_002174812.1 or IIM_RS15325 or IIM_RS23375) or IIM_RS08765 | -
Lysophospholipase L1 (2-acylglycerophosphoethanolamine, n-C14:0) | 1-Acyl-sn-glycero-3-phosphoethanolamine (n-C14:0) + H2O -> sn-Glycero-3-phosphoethanolamine + H+ + tetradecanoate (n-C14:0) | cytosol | 3.1.1.5 | IIM_RS04870 or IIM_RS18050 | -
Lysophospholipase L1 (2-acylglycerophosphoethanolamine, n-C14:1) | 1-Acyl-sn-glycero-3-phosphoethanolamine (n-C14:1) + H2O -> sn-Glycero-3-phosphoethanolamine + H+ + tetradecenoate (n-C14:1) | cytosol | 3.1.1.5 | IIM_RS18050 or IIM_RS04870 | -
Lysophospholipase L1 (2-acylglycerophosphoethanolamine, n-C16:0) | 1-Acyl-sn-glycero-3-phosphoethanolamine (n-C16:0) + H2O -> sn-Glycero-3-phosphoethanolamine + H+ + Hexadecanoate (n-C16:0) | cytosol | 3.1.1.5 | IIM_RS18050 or IIM_RS04870 | -
Lysophospholipase L1 (2-acylglycerophosphoethanolamine, n-C16:1) | 1-Acyl-sn-glycero-3-phosphoethanolamine (n-C16:1) + H2O -> sn-Glycero-3-phosphoethanolamine + H+ + Hexadecenoate (n-C16:1) | cytosol | 3.1.1.5 | IIM_RS04870 or IIM_RS18050 | -
Lysophospholipase L1 (2-acylglycerophosphoethanolamine, n-C18:0) | 1-Acyl-sn-glycero-3-phosphoethanolamine (n-C18:0) + H2O -> sn-Glycero-3-phosphoethanolamine + H+ + octadecanoate (n-C18:0) | cytosol | 3.1.1.5 | IIM_RS04870 or IIM_RS18050 | -
Lysophospholipase L1 (2-acylglycerophosphoethanolamine, n-C18:1) | 1-Acyl-sn-glycero-3-phosphoethanolamine (n-C18:1) + H2O -> sn-Glycero-3-phosphoethanolamine + H+ + octadecenoate (n-C18:1) | cytosol | 3.1.1.5 | IIM_RS04870 or IIM_RS18050 | -
Lysophospholipase L1 (2-acylglycerophosphoglycerol, n-C12:0) | 1-Acyl-sn-glycero-3-phosphoglycerol (n-C12:0) + H2O -> laurate + Glycerophosphoglycerol + H+ | cytosol | 3.1.1.5 | IIM_RS18050 or IIM_RS04870 | -
Glycerophosphodiester phosphodiesterase (Glycerophosphoglycerol) | Glycerophosphoglycerol + H2O -> Glycerol 3-phosphate + Glycerol + H+ | cytosol | 3.1.4.46 | (IIM_RS21010 or WP_002172154.1 or WP_002174812.1 or IIM_RS15325 or IIM_RS23375) or IIM_RS08765 | -
Lysophospholipase L1 (2-acylglycerophosphoglycerol, n-C14:0) | 1-Acyl-sn-glycero-3-phosphoglycerol (n-C14:0) + H2O -> Glycerophosphoglycerol + H+ + tetradecanoate (n-C14:0) | cytosol | 3.1.1.5 | IIM_RS18050 or IIM_RS04870 | -
Lysophospholipase L1 (2-acylglycerophosphoglycerol, n-C14:1) | 1-Acyl-sn-glycero-3-phosphoglycerol (n-C14:1) + H2O -> Glycerophosphoglycerol + H+ + tetradecenoate (n-C14:1) | cytosol | 3.1.1.5 | IIM_RS04870 or IIM_RS18050 | -
Lysophospholipase L1 (2-acylglycerophosphoglycerol, n-C16:0) | 1-Acyl-sn-glycero-3-phosphoglycerol (n-C16:0) + H2O -> Glycerophosphoglycerol + H+ + Hexadecanoate (n-C16:0) | cytosol | 3.1.1.5 | IIM_RS18050 or IIM_RS04870 | -
Lysophospholipase L1 (2-acylglycerophosphoglycerol, n-C16:1) | 1-Acyl-sn-glycero-3-phosphoglycerol (n-C16:1) + H2O -> Glycerophosphoglycerol + H+ + Hexadecenoate (n-C16:1) | cytosol | 3.1.1.5 | IIM_RS04870 or IIM_RS18050 | -
Lysophospholipase L1 (2-acylglycerophosphoglycerol, n-C18:0) | 1-Acyl-sn-glycero-3-phosphoglycerol (n-C18:0) + H2O -> Glycerophosphoglycerol + H+ + octadecanoate (n-C18:0) | cytosol | 3.1.1.5 | IIM_RS04870 or IIM_RS18050 | -
Lysophospholipase L1 (2-acylglycerophosphoglycerol, n-C18:1) | 1-Acyl-sn-glycero-3-phosphoglycerol (n-C18:1) + H2O -> Glycerophosphoglycerol + H+ + octadecenoate (n-C18:1) | cytosol | 3.1.1.5 | IIM_RS04870 or IIM_RS18050 | -
Lysophospholipase L2 (2-acylglycerophosphotidate, n-C12:0) | 2-dodecanoyl-sn-glycerol 3-phosphate + H2O -> laurate + Glycerol 3-phosphate + 2 H+ | cytosol | 3.1.1.5 | IIM_RS04870 or IIM_RS18050 | -
Lysophospholipase L2 (2-acylglycerophosphotidate, n-C14:0) | 2-tetradecanoyl-sn-glycerol 3-phosphate + H2O -> Glycerol 3-phosphate + 2 H+ + tetradecanoate (n-C14:0) | cytosol | 3.1.1.5 | IIM_RS18050 or IIM_RS04870 | -
Lysophospholipase L2 (2-acylglycerophosphotidate, n-C14:1) | 2-tetradec-7-enoyl-sn-glycerol 3-phosphate + H2O -> Glycerol 3-phosphate + 2 H+ + tetradecenoate (n-C14:1) | cytosol | 3.1.1.5 | IIM_RS04870 or IIM_RS18050 | -
Lysophospholipase L2 (2-acylglycerophosphotidate, n-C16:0) | 2-hexadecanoyl-sn-glycerol 3-phosphate + H2O -> Glycerol 3-phosphate + 2 H+ + Hexadecanoate (n-C16:0) | cytosol | 3.1.1.5 | IIM_RS18050 or IIM_RS04870 | -
Lysophospholipase L2 (2-acylglycerophosphotidate, n-C16:1) | 2-hexadec-9-enoyl-sn-glycerol 3-phosphate + H2O -> Glycerol 3-phosphate + 2 H+ + Hexadecenoate (n-C16:1) | cytosol | 3.1.1.5 | IIM_RS18050 or IIM_RS04870 | -
Lysophospholipase L2 (2-acylglycerophosphotidate, n-C18:0) | 2-octadecanoyl-sn-glycerol 3-phosphate + H2O -> Glycerol 3-phosphate + 2 H+ + octadecanoate (n-C18:0) | cytosol | 3.1.1.5 | IIM_RS18050 or IIM_RS04870 | -
Lysophospholipase L2 (2-acylglycerophosphotidate, n-C18:1) | 2-octadec-11-enoyl-sn-glycerol 3-phosphate + H2O -> Glycerol 3-phosphate + 2 H+ + octadecenoate (n-C18:1) | cytosol | 3.1.1.5 | IIM_RS04870 or IIM_RS18050 | -
Lysophospholipase L2 (2-acylglycerophosphoethanolamine, n-C12:0) | 2-Acyl-sn-glycero-3-phosphoethanolamine (n-C12:0) + H2O -> laurate + sn-Glycero-3-phosphoethanolamine + H+ | cytosol | 3.1.1.5 | IIM_RS04870 or IIM_RS18050 | -
Lysophospholipase L2 (2-acylglycerophosphoethanolamine, n-C14:0) | 2-Acyl-sn-glycero-3-phosphoethanolamine (n-C14:0) + H2O -> sn-Glycero-3-phosphoethanolamine + H+ + tetradecanoate (n-C14:0) | cytosol | 3.1.1.5 | IIM_RS18050 or IIM_RS04870 | -
Lysophospholipase L2 (2-acylglycerophosphoethanolamine, n-C14:1) | 2-Acyl-sn-glycero-3-phosphoethanolamine (n-C14:1) + H2O -> sn-Glycero-3-phosphoethanolamine + H+ + tetradecenoate (n-C14:1) | cytosol | 3.1.1.5 | IIM_RS04870 or IIM_RS18050 | -
Lysophospholipase L2 (2-acylglycerophosphoethanolamine, n-C16:0) | 2-Acyl-sn-glycero-3-phosphoethanolamine (n-C16:0) + H2O -> sn-Glycero-3-phosphoethanolamine + H+ + Hexadecanoate (n-C16:0) | cytosol | 3.1.1.5 | IIM_RS18050 or IIM_RS04870 | -
Lysophospholipase L2 (2-acylglycerophosphoethanolamine, n-C16:1) | 2-Acyl-sn-glycero-3-phosphoethanolamine (n-C16:1) + H2O -> sn-Glycero-3-phosphoethanolamine + H+ + Hexadecenoate (n-C16:1) | cytosol | 3.1.1.5 | IIM_RS04870 or IIM_RS18050 | -
Lysophospholipase L2 (2-acylglycerophosphoethanolamine, n-C18:0) | 2-Acyl-sn-glycero-3-phosphoethanolamine (n-C18:0) + H2O -> sn-Glycero-3-phosphoethanolamine + H+ + octadecanoate (n-C18:0) | cytosol | 3.1.1.5 | IIM_RS18050 or IIM_RS04870 | -
Lysophospholipase L2 (2-acylglycerophosphoethanolamine, n-C18:1) | 2-Acyl-sn-glycero-3-phosphoethanolamine (n-C18:1) + H2O -> sn-Glycero-3-phosphoethanolamine + H+ + octadecenoate (n-C18:1) | cytosol | 3.1.1.5 | IIM_RS04870 or IIM_RS18050 | -
Lysophospholipase L2 (2-acylglycerophosphoglycerol, n-C12:0) | 2-Acyl-sn-glycero-3-phosphoglycerol (n-C12:0) + H2O -> laurate + Glycerophosphoglycerol + H+ | cytosol | 3.1.1.5 | IIM_RS18050 or IIM_RS04870 | -
Lysophospholipase L2 (2-acylglycerophosphoglycerol, n-C14:0) | 2-Acyl-sn-glycero-3-phosphoglycerol (n-C14:0) + H2O -> Glycerophosphoglycerol + H+ + tetradecanoate (n-C14:0) | cytosol | 3.1.1.5 | IIM_RS18050 or IIM_RS04870 | -
Lysophospholipase L2 (2-acylglycerophosphoglycerol, n-C14:1) | 2-Acyl-sn-glycero-3-phosphoglycerol (n-C14:1) + H2O -> Glycerophosphoglycerol + H+ + tetradecenoate (n-C14:1) | cytosol | 3.1.1.5 | IIM_RS18050 or IIM_RS04870 | -
Lysophospholipase L2 (2-acylglycerophosphoglycerol, n-C16:0) | 2-Acyl-sn-glycero-3-phosphoglycerol (n-C16:0) + H2O -> Glycerophosphoglycerol + H+ + Hexadecanoate (n-C16:0) | cytosol | 3.1.1.5 | IIM_RS18050 or IIM_RS04870 | -
Lysophospholipase L2 (2-acylglycerophosphoglycerol, n-C16:1) | 2-Acyl-sn-glycero-3-phosphoglycerol (n-C16:1) + H2O -> Glycerophosphoglycerol + H+ + Hexadecenoate (n-C16:1) | cytosol | 3.1.1.5 | IIM_RS04870 or IIM_RS18050 | -
Lysophospholipase L2 (2-acylglycerophosphoglycerol, n-C18:0) | 2-Acyl-sn-glycero-3-phosphoglycerol (n-C18:0) + H2O -> Glycerophosphoglycerol + H+ + octadecanoate (n-C18:0) | cytosol | 3.1.1.5 | IIM_RS18050 or IIM_RS04870 | -
Lysophospholipase L2 (2-acylglycerophosphoglycerol, n-C18:1) | 2-Acyl-sn-glycero-3-phosphoglycerol (n-C18:1) + H2O -> Glycerophosphoglycerol + H+ + octadecenoate (n-C18:1) | cytosol | 3.1.1.5 | IIM_RS18050 or IIM_RS04870 | -
CTP:N-methylethanolamine-phosphate cytidylyltransferase | N-methylethanolaminium phosphate(1-) + CTP + H+ <-> CDP-N-methylethanolamine + Diphosphate | cytosol | - | WP_002175442.1 or IIM_RS26815 | -